Transport [c, mm] in Saccharomyces cerevisiae S288C
Subsystem of The Consensus Genome-Scale Metabolic Model of Yeast (hongzhonglu/digital_cell_course), a genome-scale metabolic model of Saccharomyces cerevisiae S288C. It holds 15 reactions and 1 gene.

1. H2O transport, cytoplasm-mitochondrial membrane (r_3668)
   H2O [cytoplasm] <-> H2O [mitochondrial membrane]

2. carbon dioxide transport, cytoplasm-mitochondrial membrane (r_3669)
   CO2 [cytoplasm] <-> CO2 [mitochondrial membrane]

3. palmitoleoyl-CoA transport, cytoplasm-mitochondrial membrane (r_3670)
   palmitoleoyl-CoA(4-) [cytoplasm] <-> palmitoleoyl-CoA(4-) [mitochondrial membrane]

4. oleoyl-CoA transport, cytoplasm-mitochondrial membrane (r_3671)
   oleoyl-CoA [cytoplasm] <-> oleoyl-CoA [mitochondrial membrane]

5. diglyceride (1-16:0, 2-16:1) transport, mitochondrial membrane-cytoplasm (r_3672)
   diglyceride (1-16:0, 2-16:1) [mitochondrial membrane] <-> diglyceride (1-16:0, 2-16:1) [cytoplasm]

6. diglyceride (1-16:1, 2-16:1) transport, mitochondrial membrane-cytoplasm (r_3673)
   diglyceride (1-16:1, 2-16:1) [mitochondrial membrane] <-> diglyceride (1-16:1, 2-16:1) [cytoplasm]

7. diglyceride (1-18:0, 2-16:1) transport, mitochondrial membrane-cytoplasm (r_3674)
   diglyceride (1-18:0, 2-16:1) [mitochondrial membrane] <-> diglyceride (1-18:0, 2-16:1) [cytoplasm]

8. diglyceride (1-18:1, 2-16:1) transport, mitochondrial membrane-cytoplasm (r_3675)
   diglyceride (1-18:1, 2-16:1) [mitochondrial membrane] <-> diglyceride (1-18:1, 2-16:1) [cytoplasm]

9. diglyceride (1-16:0, 2-18:1) transport, mitochondrial membrane-cytoplasm (r_3676)
   diglyceride (1-16:0, 2-18:1) [mitochondrial membrane] <-> diglyceride (1-16:0, 2-18:1) [cytoplasm]

10. diglyceride (1-16:1, 2-18:1) transport, mitochondrial membrane-cytoplasm (r_3677)
   diglyceride (1-16:1, 2-18:1) [mitochondrial membrane] <-> diglyceride (1-16:1, 2-18:1) [cytoplasm]

11. palmitate transport, mitochondrial membrane-cytoplasm (r_3678)
   palmitate [mitochondrial membrane] <-> palmitate [cytoplasm]

12. stearate transport, mitochondrial membrane-cytoplasm (r_3679)
   stearate [mitochondrial membrane] <-> stearate [cytoplasm]

13. coenzyme A transport, mitochondrial membrane-cytoplasm (r_3680)
   CoA [mitochondrial membrane] <-> CoA [cytoplasm]
   Genes: LEU5 [YHR002W]

14. phosphatidylglycerol transport (r_4060)
   phosphatidylglycerol backbone [mitochondrial membrane] -> phosphatidylglycerol backbone [cytoplasm]
   Note: pseudo-reaction part of the SLIMEr formalism (PR #112); units in mg/gDWh

15. cardiolipin transport (r_4061)
   cardiolipin backbone [mitochondrial membrane] -> cardiolipin backbone [cytoplasm]
   Note: pseudo-reaction part of the SLIMEr formalism (PR #112); units in mg/gDWh